One subsystem of 34105.52 (emmamglass/PATHGENN), a genome-scale metabolic model of Streptobacillus moniliformis: 4 reactions and 5 genes.
The model file names no subsystems; reactions are grouped by the subsystem or pathway that their identifiers have in BiGG, VMH, KEGG or MetaCyc, so a group may be only a fragment of its pathway.
Gene identifiers with a prefix, such as hje:HacjB3_04890, appear to be sequence matches in KEGG and can belong to other species.

- 10-Formyltetrahydrofolate + H2O <=> Tetrahydrofolate + Formate + H+ in the cytosol. Formyltetrahydrofolate Hydrolase (EC 3.5.1.10), encoded by hje:HacjB3_04890.
- NAD + Glycine + Tetrahydrofolate <=> 5-10-Methylenetetrahydrofolate + NADH + CO2 + NH3 in the cytosol. Aminomethyltransferase (EC 1.4.4.2, 1.8.1.4, 2.1.2.10), encoded by smf:Smon_1215.
- 4-Hydroxy-2-oxoglutarate <=> Glyoxalate + Pyruvate in the cytosol. 2-Keto-4-Hydroxyglutaric Aldolase (EC 4.1.3.16, 4.1.3.42), encoded by smf:Smon_0116.
- 2-Phosphoglycolate + H2O => Phosphate + Glycolate in the cytosol. Phosphoglycolate Phosphatase, Glyoxysomal (EC 3.1.3.18), encoded by sage:EN72_04265 or smf:Smon_1102.

Genes: hje:HacjB3_04890, smf:Smon_0116, smf:Smon_1215, sage:EN72_04265, smf:Smon_1102

Subsystem: Glyoxylate and dicarboxylate metabolism